# Fatty acid metabolism - Pyrococcus yayanosii
KEGG pathway pya01212
Organism: Pyrococcus yayanosii (Prokaryotes > Archaea > Methanobacteriota > Pyrococcus)
The steps and any description are KEGG's general ones. This genome's genes are matched to them by orthology.
Class: Pathway map

Reactions:
- Acetoacetyl-[acp] => (3R)-3-Hydroxybutanoyl-[acyl-carrier protein]. (3R)-3-Hydroxybutanoyl-[acyl-carrier protein] + NADP+ <=> Acetoacetyl-[acp] + NADPH + H+ (R04533, EC 1.1.1.100). Catalysed by 3-oxoacyl-[acyl-carrier protein] reductase: PYCH_01130.
- 3-Oxohexanoyl-[acp] => (3R)-3-Hydroxyhexanoyl-[acyl-carrier protein]. (3R)-3-Hydroxyhexanoyl-[acyl-carrier protein] + NADP+ <=> 3-Oxohexanoyl-[acp] + NADPH + H+ (R04953, EC 1.1.1.100). Catalysed by 3-oxoacyl-[acyl-carrier protein] reductase: PYCH_01130.
- 3-Oxooctanoyl-[acp] => (3R)-3-Hydroxyoctanoyl-[acyl-carrier protein]. (3R)-3-Hydroxyoctanoyl-[acyl-carrier protein] + NADP+ <=> 3-Oxooctanoyl-[acp] + NADPH + H+ (R04536, EC 1.1.1.100). Catalysed by 3-oxoacyl-[acyl-carrier protein] reductase: PYCH_01130.
- 3-Oxodecanoyl-[acp] => (3R)-3-Hydroxydecanoyl-[acyl-carrier protein]. (3R)-3-Hydroxydecanoyl-[acyl-carrier protein] + NADP+ <=> 3-Oxodecanoyl-[acp] + NADPH (R04534, EC 1.1.1.100). Catalysed by 3-oxoacyl-[acyl-carrier protein] reductase: PYCH_01130.
- 3-Oxododecanoyl-[acp] => (3R)-3-Hydroxydodecanoyl-[acyl-carrier protein]. (3R)-3-Hydroxydodecanoyl-[acyl-carrier protein] + NADP+ <=> 3-Oxododecanoyl-[acp] + NADPH + H+ (R04964, EC 1.1.1.100). Catalysed by 3-oxoacyl-[acyl-carrier protein] reductase: PYCH_01130.
- 3-Oxotetradecanoyl-[acp] => (3R)-3-Hydroxytetradecanoyl-[acyl-carrier protein]. (3R)-3-Hydroxytetradecanoyl-[acyl-carrier protein] + NADP+ <=> 3-Oxotetradecanoyl-[acp] + NADPH + H+ (R04566, EC 1.1.1.100). Catalysed by 3-oxoacyl-[acyl-carrier protein] reductase: PYCH_01130.
- 3-Oxohexadecanoyl-[acp] => (3R)-3-Hydroxypalmitoyl-[acyl-carrier protein]. (3R)-3-Hydroxypalmitoyl-[acyl-carrier protein] + NADP+ <=> 3-Oxohexadecanoyl-[acp] + NADPH + H+ (R04543, EC 1.1.1.100). Catalysed by 3-oxoacyl-[acyl-carrier protein] reductase: PYCH_01130.
- 3-Oxohexanoyl-CoA <=> Butanoyl-CoA + Acetyl-CoA. Acetyl-CoA + Butanoyl-CoA <=> CoA + 3-Oxohexanoyl-CoA (R01177, EC 2.3.1.9). Catalysed by acetyl-CoA C-acetyltransferase: PYCH_00420.
- Acetoacetyl-CoA <=> Acetyl-CoA. 2 Acetyl-CoA <=> CoA + Acetoacetyl-CoA (R00238, EC 2.3.1.9). Catalysed by acetyl-CoA C-acetyltransferase: PYCH_00420.
- 3-Oxostearoyl-[acp] => (3R)-3-Hydroxyoctadecanoyl-[acyl-carrier protein]. 3-Oxostearoyl-[acp] + NADPH + H+ <=> (3R)-3-Hydroxyoctadecanoyl-[acyl-carrier protein] + NADP+ (R07763, EC 1.1.1.100). Catalysed by 3-oxoacyl-[acyl-carrier protein] reductase: PYCH_01130.
